# Chloroalkane and chloroalkene degradation - Staphylococcus aureus subsp. aureus ST228/10497 (MRSA)
KEGG pathway sauj00625
Organism: Staphylococcus aureus subsp. aureus ST228/10497 (MRSA) (Prokaryotes > Bacteria > Bacilli > Staphylococcus)
Projected from a reference pathway through KEGG orthologs, so not all of it need apply to this organism.
Class: Metabolism > Xenobiotics biodegradation and metabolism

Reactions:
Chloroacetaldehyde => Chloroacetic acid. Chloroacetaldehyde + NAD+ + H2O <=> Chloroacetic acid + NADH + H+ (R05286, EC 1.2.1.3). Catalysed by aldehyde dehydrogenase (NAD+): SAI2T2_1001200, aldA (SAI2T2_1015640).
trans-3-Chloro-2-propene-1-ol => trans-3-Chloroallyl aldehyde. trans-3-Chloro-2-propene-1-ol + NAD+ <=> trans-3-Chloroallyl aldehyde + NADH + H+ (R05233, EC 1.1.1.1). Catalysed by acetaldehyde dehydrogenase / alcohol dehydrogenase: adhE (SAI2T2_1001030); alcohol dehydrogenase, propanol-preferring: SAI2T2_1004690.
trans-3-Chloroallyl aldehyde => trans-3-Chloroacrylic acid. trans-3-Chloroallyl aldehyde + H2O <=> trans-3-Chloroacrylic acid + 2 H+ (R05237, EC 1.2.1.3). Catalysed by aldehyde dehydrogenase (NAD+): SAI2T2_1001200, aldA.
cis-3-Chloro-2-propene-1-ol => cis-3-Chloroallyl aldehyde. cis-3-Chloro-2-propene-1-ol + NAD+ <=> cis-3-Chloroallyl aldehyde + NADH + H+ (R05234, EC 1.1.1.1). Catalysed by acetaldehyde dehydrogenase / alcohol dehydrogenase: adhE; alcohol dehydrogenase, propanol-preferring: SAI2T2_1004690.
cis-3-Chloroallyl aldehyde => cis-3-Chloroacrylic acid. cis-3-Chloroallyl aldehyde + H2O <=> cis-3-Chloroacrylic acid + 2 H+ (R05238, EC 1.2.1.3). Catalysed by aldehyde dehydrogenase (NAD+): SAI2T2_1001200, aldA.
